Path2Models BMID000000140523: Methane metabolism
Organism: Corynebacterium diphtheriae (strain ATCC 27012 / C7 (beta))
26 reactions and 44 genes.
The model assigns no subsystems; reactions are grouped by the KEGG pathway of their KEGG reaction, so a group may be only a fragment of its pathway. Arrows are two-way because the pipeline did not curate directions.

reaction | equation | compartment | EC | gene rule | PMID
D-fructose-1,6-bisphosphate D-glyceraldehyde-3-phosphate-lyase (glycerone-phosphate-forming) | D-fructofuranose 1,6-bisphosphate(4-) ⇌ D-glyceraldehyde 3-phosphate + glycerone phosphate | intracellular | 4.1.2.13 | CDC7B_2068 or MetaCyc_GHGE_2123_MONOMER | -
ATP:glycerone phosphotransferase | H(+) + ADP + glycerone phosphate ⇌ ATP + glycerone | intracellular | 2.7.1.29 | CDC7B_2307 or CDC7B_2308 | -
ATP:D-fructose-6-phosphate 1-phosphotransferase | H(+) + D-fructofuranose 1,6-bisphosphate(4-) + ADP ⇌ ATP + beta-D-fructofuranose 6-phosphate(2-) | intracellular | 2.7.1.11 | CDC7B_1008 or CDC7B_0854 or MetaCyc_GHGE_1033_MONOMER or MetaCyc_GHGE_1477_MONOMER | -
D-Fructose-1,6-bisphosphate 1-phosphohydrolase | H2O + D-fructofuranose 1,6-bisphosphate(4-) ⇌ beta-D-fructofuranose 6-phosphate(2-) + phosphate | intracellular | 3.1.3.11 | CDC7B_0854 or CDC7B_1008 or MetaCyc_GHGE_878_MONOMER | -
(S)-malate:NAD+ oxidoreductase | H(+) + NADH(2-) + oxaloacetate ⇌ NAD(+) + (S)-malate | intracellular | 1.1.1.299, 1.1.1.37, 1.1.1.38 | CDC7B_1769 | -
(S)-Malate:CoA ligase (ADP-forming) | CoA + ATP + (S)-malate ⇌ (S)-malyl-CoA + ADP + phosphate | intracellular | 6.2.1.9 | - | -
(3S)-3-carboxy-3-hydroxypropanoyl-CoA glyoxylate-lyase (acetyl-CoA-forming) | acetyl-CoA(4-) + glyoxylate ⇌ (S)-malyl-CoA | intracellular | 4.1.3.24 | MetaCyc_GHGE_787_MONOMER | -
3-Phospho-D-glycerate:NAD+ 2-oxidoreductase | H(+) + NADH(2-) + 3-phospho-hydroxypyruvate ⇌ 3-phospho-D-glycerate + NAD(+) | intracellular | 1.1.1.95 | CDC7B_1024 or MetaCyc_GHGE_1049_MONOMER | -
2-Phospho-D-glycerate 2,3-phosphomutase | 3-phospho-D-glycerate ⇌ 2-phospho-D-glycerate | intracellular | 5.4.2.1, 5.4.2.4 | CDC7B_0333 or CDC7B_1662 or CDC7B_1755 or CDC7B_2219 or MetaCyc_GHGE_347_MONOMER or MetaCyc_GHGE_369_MONOMER or MetaCyc_GHGE_1703_MONOMER or MetaCyc_GHGE_1797_MONOMER or MetaCyc_GHGE_2278_MONOMER | -
2-phospho-D-glycerate hydro-lyase (phosphoenolpyruvate-forming) | H2O + phosphoenolpyruvate ⇌ 2-phospho-D-glycerate | intracellular | 4.2.1.11 | CDC7B_0831 or MetaCyc_GHGE_854_MONOMER | -
ATP:(R)-glycerate 2-phosphotransferase | H(+) + 2-phospho-D-glycerate + ADP ⇌ D-glycerate + ATP | intracellular | 2.7.1.165, 2.7.1.31 | MetaCyc_GHGE_1587_MONOMER | -
methanol:NAD+ oxidoreductase | H(+) + NADH(2-) + formaldehyde ⇌ methanol + NAD(+) | intracellular | 1.1.1.244 | CDC7B_0234 | -
Methanol:oxygen oxidereductase | hydrogen peroxide + formaldehyde ⇌ methanol + dioxygen | intracellular | 1.1.3.13 | CDC7B_0234 | -
methanol:ferricytochrome-c oxidoreductase | 2 H(+) + 2 ferrocytochrome c + formaldehyde ⇌ methanol + 2 ferricytochrome c | intracellular | 1.1.2.7 | CDC7B_0234 | -
3-Phosphoserine:2-oxoglutarate aminotransferase | 2-oxoglutarate + O-phospho-L-serine ⇌ 3-phospho-hydroxypyruvate + L-glutamate | intracellular | 2.6.1.52 | CDC7B_0727 or MetaCyc_GHGE_748_MONOMER | -
O-phospho-L-serine phosphohydrolase | H2O + O-phospho-L-serine ⇌ L-serine + phosphate | intracellular | 3.1.3.2, 3.1.3.26, 3.1.3.3, 3.1.3.8 | CDC7B_1823 or MetaCyc_GHGE_1871_MONOMER | -
5,10-Methylenetetrahydrofolate:glycine hydroxymethyltransferase | (6R)-5,10-methylenetetrahydrofolate + H2O + glycine ⇌ L-serine + (6S)-5,6,7,8-tetrahydrofolate | intracellular | 2.1.2.1 | CDC7B_0847 or MetaCyc_GHGE_871_MONOMER | -
5,10-methylenetetrahydromethanopterin:glycine hydroxymethyltransferase | H2O + glycine + 5,10-methylenetetrahydromethanopterin(3-) ⇌ L-serine + 5,6,7,8-tetrahydromethanopterin(3-) | intracellular | 2.1.2.-, 2.1.2.1 | CDC7B_0847 | -
L-Serine:glyoxylate aminotransferase | L-serine + glyoxylate ⇌ glycine + 3-hydroxypyruvate | intracellular | 2.6.1.45 | CDC7B_0847 | -
acetyl-CoA:phosphate acetyltransferase | CoA + acetyl phosphate(2-) ⇌ acetyl-CoA(4-) + phosphate | intracellular | 2.3.1.8 | CDC7B_2005 or MetaCyc_GHGE_2063_MONOMER | -
pyruvate:ferredoxin 2-oxidoreductase (CoA-acetylating) | H(+) + CO(2) + reduced ferredoxin + acetyl-CoA(4-) ⇌ CoA + oxidized ferredoxin + pyruvate | intracellular | 1.2.7.-, 1.2.7.1 | CDC7B_0313 or CDC7B_0326 or CDC7B_0598 or CDC7B_1671 | -
ATP:pyruvate,water phosphotransferase | H2O + pyruvate + ATP ⇌ 2 H(+) + AMP + phosphoenolpyruvate + phosphate | intracellular | 2.7.9.2 | CDC7B_1551 | -
phosphate:oxaloacetate carboxy-lyase (adding phosphate;phosphoenolpyruvate-forming) | H(+) + oxaloacetate + phosphate ⇌ CO(2) + H2O + phosphoenolpyruvate | intracellular | 4.1.1.31 | CDC7B_1044 or CDC7B_2157 | -
Acetate:CoA ligase (AMP-forming) | diphosphate(3-) + AMP + acetyl-CoA(4-) ⇌ CoA + acetate + ATP | intracellular | 6.2.1.1 | MetaCyc_GHGE_344_MONOMER | -
ATP:acetate phosphotransferase | acetyl phosphate(2-) + ADP ⇌ acetate + ATP | intracellular | 2.7.2.1, 2.7.2.15 | CDC7B_2004 or MetaCyc_GHGE_2062_MONOMER | -
S-(hydroxymethyl)glutathione synthase | formaldehyde + glutathione ⇌ S-(hydroxymethyl)glutathione(1-) | intracellular | 4.4.1.22 | - | -